Biosynthesis of amino acids - Rhodococcus sp. B7740
KEGG pathway rhb01230
Organism: Rhodococcus sp. B7740 (Prokaryotes > Bacteria > Actinomycetota > Rhodococcus)
Projected from a reference pathway through KEGG orthologs, so not all of it need apply to this organism.
Class: Pathway map

This map presents a modular architecture of the biosynthesis pathways of twenty amino acids, which may be viewed as consisting of the core part and its extensions. The core part is the KEGG module for conversion of three-carbon compounds from glyceraldehyde-3P to pyruvate, together with the pathways around serine and glycine. This KEGG module is the most conserved one in the KEGG MODULE database and is found in almost all the completely sequenced genomes. The extensions are the pathways containing the reaction modules RM001, RM033, RM032, and RM002 for biosynthesis of branched-chain amino acids (left) and basic amino acids (bottom), and the pathways for biosynthesis of histidine and aromatic amino acids (top right). It is interesting to note that the so-called essential amino acids that cannot be synthesized in human and other organisms generally appear in these extensions. Furthermore, the bottom extension of basic amino acids appears to be most divergent containing multiple pathways for lysine biosynthesis and multiple gene sets for arginine biosynthesis.

Valine/isoleucine biosynthesis, pyruvate => valine / 2-oxobutanoate => isoleucine (module M00019, complete in this genome):
1. Pyruvate => (S)-2-Acetolactate. (S)-2-Acetolactate + CO2 <=> 2 Pyruvate (R00226, EC 2.2.1.6). Catalysed by acetolactate synthase I/II/III large subunit: NY08_1504; acetolactate synthase I/III small subunit: NY08_1503.
2. (S)-2-Acetolactate <=> 3-Hydroxy-3-methyl-2-oxobutanoic acid (R05071, EC 1.1.1.86). Catalysed by ketol-acid reductoisomerase: NY08_1502.
3. 3-Hydroxy-3-methyl-2-oxobutanoic acid => (R)-2,3-Dihydroxy-3-methylbutanoate. (R)-2,3-Dihydroxy-3-methylbutanoate + NADP+ <=> 3-Hydroxy-3-methyl-2-oxobutanoic acid + NADPH + H+ (R04440, EC 1.1.1.86). Catalysed by ketol-acid reductoisomerase: NY08_1502.
* Alternative to steps 2-3: (S)-2-Acetolactate => (R)-2,3-Dihydroxy-3-methylbutanoate. (R)-2,3-Dihydroxy-3-methylbutanoate + NADP+ <=> (S)-2-Acetolactate + NADPH + H+ (R04439, EC 1.1.1.86). Catalysed by ketol-acid reductoisomerase: NY08_1502.
4. (R)-2,3-Dihydroxy-3-methylbutanoate => 3-Methyl-2-oxobutanoic acid. (R)-2,3-Dihydroxy-3-methylbutanoate <=> 3-Methyl-2-oxobutanoic acid + H2O (R04441, EC 4.2.1.9). Catalysed by dihydroxy-acid dehydratase: NY08_1506, NY08_3377.
5. 3-Methyl-2-oxobutanoic acid <=> L-Valine. L-Valine + 2-Oxoglutarate <=> 3-Methyl-2-oxobutanoic acid + L-Glutamate (R01214, EC 2.6.1.42). Catalysed by branched-chain amino acid aminotransferase: NY08_3825, NY08_640.
6. New starting compound: 2-Oxobutanoate => (S)-2-Aceto-2-hydroxybutanoate. Pyruvate + 2-Oxobutanoate <=> (S)-2-Aceto-2-hydroxybutanoate + CO2 (R08648, EC 2.2.1.6). Catalysed by acetolactate synthase I/II/III large subunit: NY08_1504; acetolactate synthase I/III small subunit: NY08_1503.
7. (S)-2-Aceto-2-hydroxybutanoate <=> (R)-3-Hydroxy-3-methyl-2-oxopentanoate (R05069, EC 1.1.1.86). Catalysed by ketol-acid reductoisomerase: NY08_1502.
8. (R)-3-Hydroxy-3-methyl-2-oxopentanoate => (R)-2,3-Dihydroxy-3-methylpentanoate. (R)-2,3-Dihydroxy-3-methylpentanoate + NADP+ <=> (R)-3-Hydroxy-3-methyl-2-oxopentanoate + NADPH + H+ (R05068, EC 1.1.1.86). Catalysed by ketol-acid reductoisomerase: NY08_1502.
9. (R)-2,3-Dihydroxy-3-methylpentanoate => (S)-3-Methyl-2-oxopentanoic acid. (R)-2,3-Dihydroxy-3-methylpentanoate <=> (S)-3-Methyl-2-oxopentanoic acid + H2O (R05070, EC 4.2.1.9). Catalysed by dihydroxy-acid dehydratase: NY08_1506, NY08_3377.
10. (S)-3-Methyl-2-oxopentanoic acid <=> L-Isoleucine. L-Isoleucine + 2-Oxoglutarate <=> (S)-3-Methyl-2-oxopentanoic acid + L-Glutamate (R02199, EC 2.6.1.42). Catalysed by branched-chain amino acid aminotransferase: NY08_3825, NY08_640.

Lysine biosynthesis, succinyl-DAP pathway, aspartate => lysine (module M00016, complete in this genome):
1. L-Aspartate => 4-Phospho-L-aspartate. ATP + L-Aspartate <=> ADP + 4-Phospho-L-aspartate (R00480, EC 2.7.2.4). Catalysed by aspartate kinase: NY08_4228.
2. 4-Phospho-L-aspartate => L-Aspartate 4-semialdehyde. L-Aspartate 4-semialdehyde + Orthophosphate + NADP+ <=> 4-Phospho-L-aspartate + NADPH + H+ (R02291, EC 1.2.1.11). Catalysed by aspartate-semialdehyde dehydrogenase: NY08_4229.
3. L-Aspartate 4-semialdehyde => (2S,4S)-4-Hydroxy-2,3,4,5-tetrahydrodipicolinate. L-Aspartate 4-semialdehyde + Pyruvate <=> (2S,4S)-4-Hydroxy-2,3,4,5-tetrahydrodipicolinate + H2O (R10147, EC 4.3.3.7). Catalysed by 4-hydroxy-tetrahydrodipicolinate synthase: NY08_1314, NY08_957.
4. (2S,4S)-4-Hydroxy-2,3,4,5-tetrahydrodipicolinate => 2,3,4,5-Tetrahydrodipicolinate. 2,3,4,5-Tetrahydrodipicolinate + NAD+ + H2O <=> (2S,4S)-4-Hydroxy-2,3,4,5-tetrahydrodipicolinate + NADH + H+ (R04198, EC 1.17.1.8). Catalysed by 4-hydroxy-tetrahydrodipicolinate reductase: NY08_1324. Alternatively: 2,3,4,5-Tetrahydrodipicolinate + NADP+ + H2O <=> (2S,4S)-4-Hydroxy-2,3,4,5-tetrahydrodipicolinate + NADPH + H+ (R04199, EC 1.17.1.8). Catalysed by 4-hydroxy-tetrahydrodipicolinate reductase: NY08_1324.
5. 2,3,4,5-Tetrahydrodipicolinate => N-Succinyl-2-L-amino-6-oxoheptanedioate. Succinyl-CoA + 2,3,4,5-Tetrahydrodipicolinate + H2O <=> CoA + N-Succinyl-2-L-amino-6-oxoheptanedioate (R04365, EC 2.3.1.117). Catalysed by 2,3,4,5-tetrahydropyridine-2,6-dicarboxylate N-succinyltransferase: NY08_5038.
6. N-Succinyl-2-L-amino-6-oxoheptanedioate => N-Succinyl-LL-2,6-diaminoheptanedioate. N-Succinyl-LL-2,6-diaminoheptanedioate + 2-Oxoglutarate <=> N-Succinyl-2-L-amino-6-oxoheptanedioate + L-Glutamate (R04475, EC 2.6.1.17). Catalysed by acetylornithine/N-succinyldiaminopimelate aminotransferase: NY08_831; N-succinyldiaminopimelate aminotransferase: NY08_2579.
7. N-Succinyl-LL-2,6-diaminoheptanedioate => LL-2,6-Diaminoheptanedioate. N-Succinyl-LL-2,6-diaminoheptanedioate + H2O <=> Succinate + LL-2,6-Diaminoheptanedioate (R02734, EC 3.5.1.18). Catalysed by succinyl-diaminopimelate desuccinylase: NY08_3133, NY08_5042.
8. LL-2,6-Diaminoheptanedioate <=> meso-2,6-Diaminoheptanedioate (R02735, EC 5.1.1.7). Catalysed by diaminopimelate epimerase: NY08_1285.
9. meso-2,6-Diaminoheptanedioate => L-Lysine. meso-2,6-Diaminoheptanedioate <=> L-Lysine + CO2 (R00451, EC 4.1.1.20). Catalysed by diaminopimelate decarboxylase: NY08_243.

Histidine biosynthesis, PRPP => histidine (module M00026, complete in this genome):
1. 5-Phospho-alpha-D-ribose 1-diphosphate => 1-(5-Phospho-D-ribosyl)-ATP. 1-(5-Phospho-D-ribosyl)-ATP + Diphosphate <=> ATP + 5-Phospho-alpha-D-ribose 1-diphosphate (R01071, EC 2.4.2.17). Catalysed by ATP phosphoribosyltransferase: NY08_1018.
2. 1-(5-Phospho-D-ribosyl)-ATP => Phosphoribosyl-AMP. 1-(5-Phospho-D-ribosyl)-ATP + H2O <=> Phosphoribosyl-AMP + Diphosphate (R04035, EC 3.6.1.31). Catalysed by phosphoribosyl-ATP pyrophosphohydrolase: NY08_1019.
3. Phosphoribosyl-AMP => 5-(5-Phospho-D-ribosylaminoformimino)-1-(5-phosphoribosyl)-imidazole-4-carboxamide. Phosphoribosyl-AMP + H2O <=> 5-(5-Phospho-D-ribosylaminoformimino)-1-(5-phosphoribosyl)-imidazole-4-carboxamide (R04037, EC 3.5.4.19). Catalysed by phosphoribosyl-AMP cyclohydrolase: NY08_771.
4. 5-(5-Phospho-D-ribosylaminoformimino)-1-(5-phosphoribosyl)-imidazole-4-carboxamide <=> N-(5'-Phospho-D-1'-ribulosylformimino)-5-amino-1-(5''-phospho-D-ribosyl)-4-imidazolecarboxamide (R04640, EC 5.3.1.16). Catalysed by phosphoribosyl isomerase A: NY08_768.
5. N-(5'-Phospho-D-1'-ribulosylformimino)-5-amino-1-(5''-phospho-D-ribosyl)-4-imidazolecarboxamide => D-erythro-1-(Imidazol-4-yl)glycerol 3-phosphate. N-(5'-Phospho-D-1'-ribulosylformimino)-5-amino-1-(5''-phospho-D-ribosyl)-4-imidazolecarboxamide + L-Glutamine <=> D-erythro-1-(Imidazol-4-yl)glycerol 3-phosphate + 1-(5'-Phosphoribosyl)-5-amino-4-imidazolecarboxamide + L-Glutamate (R04558, EC 4.3.2.10). Catalysed by imidazole glycerol-phosphate synthase subunit HisF: NY08_770; imidazole glycerol-phosphate synthase subunit HisH: NY08_765.
6. D-erythro-1-(Imidazol-4-yl)glycerol 3-phosphate => 3-(Imidazol-4-yl)-2-oxopropyl phosphate. D-erythro-1-(Imidazol-4-yl)glycerol 3-phosphate <=> 3-(Imidazol-4-yl)-2-oxopropyl phosphate + H2O (R03457, EC 4.2.1.19). Catalysed by imidazoleglycerol-phosphate dehydratase: NY08_763.
7. 3-(Imidazol-4-yl)-2-oxopropyl phosphate => L-Histidinol phosphate. L-Histidinol phosphate + 2-Oxoglutarate <=> 3-(Imidazol-4-yl)-2-oxopropyl phosphate + L-Glutamate (R03243, EC 2.6.1.9). Catalysed by histidinol-phosphate aminotransferase: NY08_3957, NY08_607, NY08_762.
8. L-Histidinol phosphate => L-Histidinol. L-Histidinol phosphate + H2O <=> L-Histidinol + Orthophosphate (R03013, EC 3.1.3.15). Catalysed by histidinol-phosphatase: NY08_105, NY08_1593.
9. L-Histidinol => L-Histidinal. L-Histidinol + NAD+ <=> L-Histidinal + NADH + H+ (R03012, EC 1.1.1.23). Catalysed by histidinol dehydrogenase: NY08_761.
10. L-Histidinal => L-Histidine. L-Histidinal + H2O + NAD+ <=> L-Histidine + NADH + H+ (R01163, EC 1.1.1.23). Catalysed by histidinol dehydrogenase: NY08_761.

Shikimate pathway, phosphoenolpyruvate + erythrose-4P => chorismate (module M00022, complete in this genome):
1. Phosphoenolpyruvate + D-Erythrose 4-phosphate => 2-Dehydro-3-deoxy-D-arabino-heptonate 7-phosphate. Phosphoenolpyruvate + D-Erythrose 4-phosphate + H2O <=> 2-Dehydro-3-deoxy-D-arabino-heptonate 7-phosphate + Orthophosphate (R01826, EC 2.5.1.54). Catalysed by 3-deoxy-7-phosphoheptulonate synthase: NY08_2583, NY08_677.
2. 2-Dehydro-3-deoxy-D-arabino-heptonate 7-phosphate => 3-Dehydroquinate. 2-Dehydro-3-deoxy-D-arabino-heptonate 7-phosphate <=> 3-Dehydroquinate + Orthophosphate (R03083, EC 4.2.3.4). Catalysed by 3-dehydroquinate synthase: NY08_1141.
3. 3-Dehydroquinate => 3-Dehydroshikimate. 3-Dehydroquinate <=> 3-Dehydroshikimate + H2O (R03084, EC 4.2.1.10). Catalysed by 3-dehydroquinate dehydratase II: NY08_4902.
4. 3-Dehydroshikimate => Shikimate. Shikimate + NADP+ <=> 3-Dehydroshikimate + NADPH + H+ (R02413, EC 1.1.1.25). Catalysed by shikimate dehydrogenase: NY08_224.
5. Shikimate => Shikimate 3-phosphate. ATP + Shikimate <=> ADP + Shikimate 3-phosphate (R02412, EC 2.7.1.71). Catalysed by shikimate kinase: NY08_1142.
6. Shikimate 3-phosphate => 5-O-(1-Carboxyvinyl)-3-phosphoshikimate. Phosphoenolpyruvate + Shikimate 3-phosphate <=> Orthophosphate + 5-O-(1-Carboxyvinyl)-3-phosphoshikimate (R03460, EC 2.5.1.19). Catalysed by 3-phosphoshikimate 1-carboxyvinyltransferase: NY08_1656.
7. 5-O-(1-Carboxyvinyl)-3-phosphoshikimate => Chorismate. 5-O-(1-Carboxyvinyl)-3-phosphoshikimate <=> Chorismate + Orthophosphate (R01714, EC 4.2.3.5). Catalysed by chorismate synthase: NY08_1143.

Ornithine biosynthesis, glutamate => ornithine (module M00028, complete in this genome):
1. L-Glutamate => N-Acetyl-L-glutamate. Acetyl-CoA + L-Glutamate <=> CoA + N-Acetyl-L-glutamate (R00259, EC 2.3.1.1). Catalysed by amino-acid N-acetyltransferase: NY08_1308; glutamate N-acetyltransferase / amino-acid N-acetyltransferase: NY08_829; amino-acid N-acetyltransferase: NY08_962; N-acetylglutamate synthase: NY08_4570.
2. N-Acetyl-L-glutamate => N-Acetyl-L-glutamate 5-phosphate. ATP + N-Acetyl-L-glutamate <=> ADP + N-Acetyl-L-glutamate 5-phosphate (R02649, EC 2.7.2.8). Catalysed by acetylglutamate kinase: NY08_830.
3. N-Acetyl-L-glutamate 5-phosphate => N-Acetyl-L-glutamate 5-semialdehyde. N-Acetyl-L-glutamate 5-semialdehyde + Orthophosphate + NADP+ <=> N-Acetyl-L-glutamate 5-phosphate + NADPH + H+ (R03443, EC 1.2.1.38). Catalysed by N-acetyl-gamma-glutamyl-phosphate reductase: NY08_828.
4. N-Acetyl-L-glutamate 5-semialdehyde => N-Acetylornithine. N-Acetylornithine + 2-Oxoglutarate <=> N-Acetyl-L-glutamate 5-semialdehyde + L-Glutamate (R02283, EC 2.6.1.11). Catalysed by acetylornithine/N-succinyldiaminopimelate aminotransferase: NY08_831.
5. N-Acetylornithine => L-Ornithine. N-Acetylornithine + H2O <=> Acetate + L-Ornithine (R00669, EC 3.5.1.16). Catalysed by acetylornithine deacetylase: NY08_2296. Alternatively: N-Acetylornithine + L-Glutamate <=> L-Ornithine + N-Acetyl-L-glutamate (R02282, EC 2.3.1.35). Catalysed by glutamate N-acetyltransferase / amino-acid N-acetyltransferase: NY08_829.

Glycolysis, core module involving three-carbon compounds (module M00002, complete in this genome):
1. Glycerone phosphate <=> D-Glyceraldehyde 3-phosphate. D-Glyceraldehyde 3-phosphate <=> Glycerone phosphate (R01015, EC 5.3.1.1). Catalysed by triosephosphate isomerase (TIM): NY08_1105.
2. D-Glyceraldehyde 3-phosphate <=> 3-Phospho-D-glyceroyl phosphate. D-Glyceraldehyde 3-phosphate + Orthophosphate + NAD+ <=> 3-Phospho-D-glyceroyl phosphate + NADH + H+ (R01061, EC 1.2.1.12). Catalysed by glyceraldehyde 3-phosphate dehydrogenase (phosphorylating): NY08_1107.
3. 3-Phospho-D-glyceroyl phosphate <=> 3-Phospho-D-glycerate. ATP + 3-Phospho-D-glycerate <=> ADP + 3-Phospho-D-glyceroyl phosphate (R01512, EC 2.7.2.3). Catalysed by phosphoglycerate kinase: NY08_1106.
4. 3-Phospho-D-glycerate <=> 2-Phospho-D-glycerate. 2-Phospho-D-glycerate <=> 3-Phospho-D-glycerate (R01518, EC 5.4.2.11). Catalysed by 2,3-bisphosphoglycerate-dependent phosphoglycerate mutase: NY08_4730.
5. 2-Phospho-D-glycerate <=> Phosphoenolpyruvate. 2-Phospho-D-glycerate <=> Phosphoenolpyruvate + H2O (R00658, EC 4.2.1.11). Catalysed by enolase 1/2/3: NY08_2309.
6. Phosphoenolpyruvate => Pyruvate. ATP + Pyruvate <=> ADP + Phosphoenolpyruvate (R00200, EC 2.7.1.40). Catalysed by pyruvate kinase: NY08_785.

Threonine biosynthesis, aspartate => homoserine => threonine (module M00018, complete in this genome):
1. L-Aspartate => 4-Phospho-L-aspartate. Reaction R00480 (NY08_4228), as in step 1 of module M00016.
2. 4-Phospho-L-aspartate => L-Aspartate 4-semialdehyde. Reaction R02291 (NY08_4229), as in step 2 of module M00016.
3. L-Aspartate 4-semialdehyde => L-Homoserine. L-Homoserine + NAD+ <=> L-Aspartate 4-semialdehyde + NADH + H+ (R01773, EC 1.1.1.3). Catalysed by homoserine dehydrogenase: NY08_244. Alternatively: L-Homoserine + NADP+ <=> L-Aspartate 4-semialdehyde + NADPH + H+ (R01775, EC 1.1.1.3). Catalysed by homoserine dehydrogenase: NY08_244.
4. L-Homoserine => O-Phospho-L-homoserine. ATP + L-Homoserine <=> ADP + O-Phospho-L-homoserine (R01771, EC 2.7.1.39). Catalysed by homoserine kinase: NY08_246.
5. O-Phospho-L-homoserine => L-Threonine. O-Phospho-L-homoserine + H2O <=> L-Threonine + Orthophosphate (R01466, EC 4.2.3.1). Catalysed by threonine synthase: NY08_245.

Pentose phosphate pathway, non-oxidative phase, fructose-6P => ribose-5P (module M00007, complete in this genome):
1. D-Fructose 6-phosphate + D-Glyceraldehyde 3-phosphate <=> D-Erythrose 4-phosphate + D-Xylulose 5-phosphate (R01067, EC 2.2.1.1). Catalysed by transketolase: NY08_1097, NY08_3569, NY08_3570, NY08_878, NY08_879.
2. D-Erythrose 4-phosphate + D-Fructose 6-phosphate <=> Sedoheptulose 7-phosphate + D-Glyceraldehyde 3-phosphate. Sedoheptulose 7-phosphate + D-Glyceraldehyde 3-phosphate <=> D-Erythrose 4-phosphate + D-Fructose 6-phosphate (R08575, EC 2.2.1.2). Catalysed by transaldolase: NY08_1098.
3. Sedoheptulose 7-phosphate + D-Glyceraldehyde 3-phosphate <=> D-Ribose 5-phosphate + D-Xylulose 5-phosphate (R01641, EC 2.2.1.1). Catalysed by transketolase: NY08_1097, NY08_3569, NY08_3570, NY08_878, NY08_879.
4. D-Xylulose 5-phosphate <=> D-Ribulose 5-phosphate. D-Ribulose 5-phosphate <=> D-Xylulose 5-phosphate (R01529, EC 5.1.3.1). Catalysed by ribulose-phosphate 3-epimerase: NY08_1117.
5. D-Ribulose 5-phosphate <=> D-Ribose 5-phosphate. D-Ribose 5-phosphate <=> D-Ribulose 5-phosphate (R01056, EC 5.3.1.6). Catalysed by ribose 5-phosphate isomerase B: NY08_376.

Serine biosynthesis, glycerate-3P => serine (module M00020, complete in this genome):
1. 3-Phospho-D-glycerate <=> 3-Phosphonooxypyruvate. 3-Phospho-D-glycerate + NAD+ <=> 3-Phosphonooxypyruvate + NADH + H+ (R01513, EC 1.1.1.95). Catalysed by D-3-phosphoglycerate dehydrogenase / 2-oxoglutarate reductase: NY08_1500.
2. 3-Phosphonooxypyruvate <=> O-Phospho-L-serine. O-Phospho-L-serine + 2-Oxoglutarate <=> 3-Phosphonooxypyruvate + L-Glutamate (R04173, EC 2.6.1.52). Catalysed by phosphoserine aminotransferase: NY08_2545.
3. O-Phospho-L-serine => L-Serine. O-Phospho-L-serine + H2O <=> L-Serine + Orthophosphate (R00582, EC 3.1.3.3). Catalysed by phosphoserine phosphatase: NY08_1548.

Citrate cycle, first carbon oxidation, oxaloacetate => 2-oxoglutarate (module M00010, complete in this genome):
1. Oxaloacetate + Acetyl-CoA => Citrate. Citrate + CoA <=> Acetyl-CoA + H2O + Oxaloacetate (R00351, EC 2.3.3.1). Catalysed by citrate synthase: NY08_2539, NY08_2544, NY08_2986, NY08_2987.
2. Citrate => Isocitrate. Citrate <=> cis-Aconitate + H2O (R01325, EC 4.2.1.3). Catalysed by aconitate hydratase: NY08_1074. Then: Isocitrate <=> cis-Aconitate + H2O (R01900, EC 4.2.1.3). Catalysed by aconitate hydratase: NY08_1074. Alternatively: Citrate <=> Isocitrate (R01324, EC 4.2.1.3). Catalysed by aconitate hydratase: NY08_1074.
3. Isocitrate => 2-Oxoglutarate. Isocitrate + NADP+ <=> Oxalosuccinate + NADPH + H+ (R01899, EC 1.1.1.42). Catalysed by isocitrate dehydrogenase: NY08_5212. Then: Oxalosuccinate <=> 2-Oxoglutarate + CO2 (R00268, EC 1.1.1.42). Catalysed by isocitrate dehydrogenase: NY08_5212. Alternatively: Isocitrate + NADP+ <=> 2-Oxoglutarate + CO2 + NADPH + H+ (R00267, EC 1.1.1.42). Catalysed by isocitrate dehydrogenase: NY08_5212.

Proline biosynthesis, glutamate => proline (module M00015, complete in this genome):
1. L-Glutamate => L-Glutamyl 5-phosphate. ATP + L-Glutamate <=> ADP + L-Glutamyl 5-phosphate (R00239, EC 2.7.2.11). Catalysed by glutamate 5-kinase: NY08_414.
2. L-Glutamyl 5-phosphate => L-Glutamate 5-semialdehyde. L-Glutamate 5-semialdehyde + Orthophosphate + NADP+ <=> L-Glutamyl 5-phosphate + NADPH + H+ (R03313, EC 1.2.1.41). Catalysed by glutamate-5-semialdehyde dehydrogenase: NY08_434.
3. L-Glutamate 5-semialdehyde => (S)-1-Pyrroline-5-carboxylate. L-Glutamate 5-semialdehyde <=> (S)-1-Pyrroline-5-carboxylate + H2O (R03314). Non-enzymatic.
4. (S)-1-Pyrroline-5-carboxylate => L-Proline. L-Proline + NADP+ <=> (S)-1-Pyrroline-5-carboxylate + NADPH + H+ (R01251, EC 1.5.1.2). Catalysed by pyrroline-5-carboxylate reductase: NY08_4739.

Arginine biosynthesis, ornithine => arginine (module M00844, complete in this genome):
1. Carbamoyl phosphate + L-Ornithine => L-Citrulline. Carbamoyl phosphate + L-Ornithine <=> Orthophosphate + L-Citrulline (R01398, EC 2.1.3.3). Catalysed by ornithine carbamoyltransferase: NY08_832.
2. L-Citrulline + L-Aspartate => N-(L-Arginino)succinate. ATP + L-Citrulline + L-Aspartate <=> AMP + Diphosphate + N-(L-Arginino)succinate (R01954, EC 6.3.4.5). Catalysed by argininosuccinate synthase: NY08_4614, NY08_834.
3. N-(L-Arginino)succinate => L-Arginine + Fumarate. N-(L-Arginino)succinate <=> Fumarate + L-Arginine (R01086, EC 4.3.2.1). Catalysed by argininosuccinate lyase: NY08_835.

Cysteine biosynthesis, serine => cysteine (module M00021, complete in this genome):
1. L-Serine => O-Acetyl-L-serine. L-Serine + Acetyl-CoA <=> O-Acetyl-L-serine + CoA (R00586, EC 2.3.1.30). Catalysed by serine O-acetyltransferase: NY08_3042.
2. O-Acetyl-L-serine + Hydrogen sulfide => L-Cysteine. O-Acetyl-L-serine + Hydrogen sulfide <=> L-Cysteine + Acetate (R00897, EC 2.5.1.47). Catalysed by cysteine synthase: NY08_4784.

Methionine biosynthesis, aspartate => homoserine => methionine (module M00017, partly present):
1. L-Aspartate => 4-Phospho-L-aspartate. Reaction R00480 (NY08_4228), as in step 1 of module M00016.
2. 4-Phospho-L-aspartate => L-Aspartate 4-semialdehyde. Reaction R02291 (NY08_4229), as in step 2 of module M00016.
3. L-Aspartate 4-semialdehyde => L-Homoserine. Reaction R01773 (NY08_244), as in step 3 of module M00018. Alternatively: Reaction R01775 (NY08_244), as in step 3 of module M00018.
4. L-Homoserine => O-Succinyl-L-homoserine. Succinyl-CoA + L-Homoserine <=> CoA + O-Succinyl-L-homoserine (R01777, EC 2.3.1.46). Catalysed by homoserine O-acetyltransferase/O-succinyltransferase: NY08_1799.
5. O-Succinyl-L-homoserine => L-Cystathionine. O-Succinyl-L-homoserine + L-Cysteine <=> L-Cystathionine + Succinate (R03260, EC 2.5.1.48). Catalysed by cystathionine gamma-synthase: NY08_1976.
6. From the product of step 3: L-Homoserine => O-Phospho-L-homoserine. Reaction R01771 (NY08_246), as in step 4 of module M00018.
7. O-Phospho-L-homoserine => L-Cystathionine. Reaction R13363. No gene is listed for this step.
8. L-Cystathionine => L-Homocysteine. Reaction R01286. No gene is listed for this step.
9. L-Homocysteine => L-Methionine. 5-Methyltetrahydrofolate + L-Homocysteine <=> Tetrahydrofolate + L-Methionine (R00946, EC 2.1.1.13). Catalysed by 5-methyltetrahydrofolate--homocysteine methyltransferase: NY08_1021. Alternatively: 5-Methyltetrahydropteroyltri-L-glutamate + L-Homocysteine <=> Tetrahydropteroyltri-L-glutamate + L-Methionine (R04405, EC 2.1.1.14). Catalysed by 5-methyltetrahydropteroyltriglutamate--homocysteine methyltransferase: NY08_2584.

Tryptophan biosynthesis, chorismate => tryptophan (module M00023, partly present):
1. Chorismate => Anthranilate. Chorismate + Ammonia <=> Anthranilate + Pyruvate + H2O (R00985, EC 4.1.3.27). Catalysed by anthranilate synthase component I: NY08_774. Alternatively: Chorismate + L-Glutamine <=> Anthranilate + Pyruvate + L-Glutamate (R00986, EC 4.1.3.27). Catalysed by anthranilate synthase component I: NY08_774.
2. Anthranilate => N-(5-Phospho-D-ribosyl)anthranilate. N-(5-Phospho-D-ribosyl)anthranilate + Diphosphate <=> Anthranilate + 5-Phospho-alpha-D-ribose 1-diphosphate (R01073, EC 2.4.2.18). Catalysed by anthranilate phosphoribosyltransferase: NY08_658.
3. N-(5-Phospho-D-ribosyl)anthranilate <=> 1-(2-Carboxyphenylamino)-1-deoxy-D-ribulose 5-phosphate (R03509, EC 5.3.1.24). Catalysed by phosphoribosyl isomerase A: NY08_768.
4. 1-(2-Carboxyphenylamino)-1-deoxy-D-ribulose 5-phosphate => Indoleglycerol phosphate. 1-(2-Carboxyphenylamino)-1-deoxy-D-ribulose 5-phosphate <=> Indoleglycerol phosphate + CO2 + H2O (R03508, EC 4.1.1.48). Catalysed by indole-3-glycerol phosphate synthase: NY08_776.
5. Indoleglycerol phosphate => L-Tryptophan. L-Serine + Indoleglycerol phosphate <=> L-Tryptophan + D-Glyceraldehyde 3-phosphate + H2O (R02722, EC 4.2.1.20). Catalysed by tryptophan synthase alpha chain: NY08_778; tryptophan synthase beta chain: NY08_777.

Phenylalanine biosynthesis, chorismate => phenylpyruvate => phenylalanine (module M00024, partly present):
1. Chorismate <=> Prephenate (R01715, EC 5.4.99.5). Catalysed by chorismate mutase: NY08_166, NY08_2428.
2. Prephenate => Phenylpyruvate. Prephenate <=> Phenylpyruvate + H2O + CO2 (R01373, EC 4.2.1.51). Catalysed by prephenate dehydratase: NY08_3874.
3. Phenylpyruvate => L-Phenylalanine. L-Phenylalanine + 2-Oxoglutarate <=> Phenylpyruvate + L-Glutamate (R00694, EC 2.6.1.9). Catalysed by histidinol-phosphate aminotransferase: NY08_3957, NY08_607, NY08_762.

Tyrosine biosynthesis, chorismate => HPP => tyrosine (module M00025, partly present):
1. Chorismate => Prephenate. Reaction R01715 (NY08_166, NY08_2428), as in step 1 of module M00024.
2. Prephenate => 3-(4-Hydroxyphenyl)pyruvate. Prephenate + NAD+ <=> 3-(4-Hydroxyphenyl)pyruvate + CO2 + NADH + H+ (R01728, EC 1.3.1.12). Catalysed by prephenate dehydrogenase: NY08_4113.
3. 3-(4-Hydroxyphenyl)pyruvate => L-Tyrosine. L-Tyrosine + 2-Oxoglutarate <=> 3-(4-Hydroxyphenyl)pyruvate + L-Glutamate (R00734, EC 2.6.1.9). Catalysed by histidinol-phosphate aminotransferase: NY08_3957, NY08_607, NY08_762.

Isoleucine biosynthesis, pyruvate => 2-oxobutanoate (module M00535, partly present):
1. Pyruvate => (R)-2-Methylmalate. Reaction R07399. No gene is listed for this step.
2. (R)-2-Methylmalate => 2-Methylmaleate. (R)-2-Methylmalate <=> 2-Methylmaleate + H2O (R03896, EC 4.2.1.35). Catalysed by 3-isopropylmalate/(R)-2-methylmalate dehydratase large subunit: NY08_1491, NY08_3461; 3-isopropylmalate/(R)-2-methylmalate dehydratase small subunit: NY08_1490, NY08_3460.
3. 2-Methylmaleate => D-erythro-3-Methylmalate. 2-Methylmaleate + H2O <=> D-erythro-3-Methylmalate (R03898, EC 4.2.1.35). Catalysed by 3-isopropylmalate/(R)-2-methylmalate dehydratase large subunit: NY08_1491, NY08_3461; 3-isopropylmalate/(R)-2-methylmalate dehydratase small subunit: NY08_1490, NY08_3460.
4. D-erythro-3-Methylmalate => 2-Oxobutanoate. 2-Oxobutanoate + CO2 + NADH + H+ <=> D-erythro-3-Methylmalate + NAD+ (R00994, EC 1.1.1.85). Catalysed by 3-isopropylmalate dehydrogenase: NY08_1499, NY08_3732, NY08_804.

Formaldehyde assimilation, ribulose monophosphate pathway (module M00345, partly present):
1. D-Ribulose 5-phosphate + Formaldehyde <=> D-arabino-Hex-3-ulose 6-phosphate. Reaction R05338. No gene is listed for this step.
2. D-arabino-Hex-3-ulose 6-phosphate <=> D-Fructose 6-phosphate. Reaction R05339. No gene is listed for this step.
3. D-Fructose 6-phosphate <=> D-Fructose 1,6-bisphosphate. ATP + D-Fructose 6-phosphate <=> ADP + D-Fructose 1,6-bisphosphate (R00756, EC 2.7.1.11). Catalysed by ATP-dependent phosphofructokinase / diphosphate-dependent phosphofructokinase: NY08_1514.
4. D-Fructose 1,6-bisphosphate <=> D-Glyceraldehyde 3-phosphate. D-Fructose 1,6-bisphosphate <=> Glycerone phosphate + D-Glyceraldehyde 3-phosphate (R01068, EC 4.1.2.13). Catalysed by fructose-bisphosphate aldolase, class II: NY08_2766, NY08_4495.

Further reactions:
* N-Acetyl-L-citrulline => L-Citrulline. N-Acetyl-L-citrulline + H2O <=> Acetate + L-Citrulline (R09107, EC 3.5.1.16). Catalysed by acetylornithine deacetylase: NY08_2296.
* L-Threonine => 2-Oxobutanoate. L-Threonine <=> 2-Oxobutanoate + Ammonia (R00996, EC 4.3.1.19). Catalysed by threonine dehydratase: NY08_4937, NY08_727.
* L-Methionine => S-Adenosyl-L-methionine. Orthophosphate + Diphosphate + S-Adenosyl-L-methionine <=> ATP + L-Methionine + H2O (R00177, EC 2.5.1.6). Catalysed by S-adenosylmethionine synthetase: NY08_1125.
* L-Arogenate => L-Phenylalanine. L-Arogenate <=> L-Phenylalanine + H2O + CO2 (R00691, EC 4.2.1.51). Catalysed by prephenate dehydratase: NY08_3874.
* L-Serine + L-Homocysteine => L-Cystathionine. L-Serine + L-Homocysteine <=> L-Cystathionine + H2O (R01290, EC 4.2.1.22). Catalysed by cystathionine beta-synthase: NY08_1978.
* D-Ribose 5-phosphate => 5-Phospho-alpha-D-ribose 1-diphosphate. ATP + D-Ribose 5-phosphate <=> AMP + 5-Phospho-alpha-D-ribose 1-diphosphate (R01049, EC 2.7.6.1). Catalysed by ribose-phosphate pyrophosphokinase: NY08_2322.
* L-Aspartate 4-semialdehyde => L-2,4-Diaminobutanoate. L-Glutamate + L-Aspartate 4-semialdehyde <=> 2-Oxoglutarate + L-2,4-Diaminobutanoate (R06977, EC 2.6.1.76). Catalysed by diaminobutyrate-2-oxoglutarate transaminase: NY08_417.
* Pyruvate => Oxaloacetate. ATP + Pyruvate + HCO3- <=> ADP + Orthophosphate + Oxaloacetate (R00344, EC 6.4.1.1). Catalysed by pyruvate carboxylase: NY08_1474.
* 3-Methyl-2-oxobutanoic acid => alpha-Isopropylmalate. alpha-Isopropylmalate + CoA <=> Acetyl-CoA + 3-Methyl-2-oxobutanoic acid + H2O (R01213, EC 2.3.3.13). Catalysed by 2-isopropylmalate synthase: NY08_3091, NY08_4225.
* alpha-Isopropylmalate => (2R,3S)-3-Isopropylmalate. (2R,3S)-3-Isopropylmalate <=> alpha-Isopropylmalate (R10170, EC 4.2.1.33). Catalysed by 3-isopropylmalate/(R)-2-methylmalate dehydratase large subunit: NY08_1491, NY08_3461; 3-isopropylmalate/(R)-2-methylmalate dehydratase small subunit: NY08_1490, NY08_3460.
* (2R,3S)-3-Isopropylmalate => 4-Methyl-2-oxopentanoate. (2R,3S)-3-Isopropylmalate + NAD+ <=> 4-Methyl-2-oxopentanoate + CO2 + NADH + H+ (R10052, EC 1.1.1.85). Catalysed by 3-isopropylmalate dehydrogenase: NY08_1499, NY08_3732, NY08_804.
* L-Aspartate => L-Asparagine. ATP + L-Aspartate + L-Glutamine + H2O <=> AMP + Diphosphate + L-Asparagine + L-Glutamate (R00578, EC 6.3.5.4). Catalysed by asparagine synthase (glutamine-hydrolysing): NY08_648.
* L-Glutamate => L-Glutamine. ATP + L-Glutamate + Ammonia <=> ADP + Orthophosphate + L-Glutamine (R00253, EC 6.3.1.2). Catalysed by glutamine synthetase: NY08_1893, NY08_2736, NY08_624, NY08_630.
* L-Glutamine => L-Glutamate. 2 L-Glutamate + NADP+ <=> L-Glutamine + 2-Oxoglutarate + NADPH + H+ (R00114, EC 1.4.1.13). Catalysed by glutamate synthase (NADPH) large chain: NY08_3704, NY08_782; glutamate synthase (NADPH) small chain: NY08_3705, NY08_783.
* L-Threonine <=> Glycine. L-Threonine <=> Glycine + Acetaldehyde (R00751, EC 4.1.2.48). Catalysed by threonine aldolase: NY08_2693.
* Glycine <=> L-Serine. 5,10-Methylenetetrahydrofolate + Glycine + H2O <=> Tetrahydrofolate + L-Serine (R00945, EC 2.1.2.1). Catalysed by glycine hydroxymethyltransferase: NY08_4952.
* L-Serine => Pyruvate. L-Serine <=> Pyruvate + Ammonia (R00220, EC 4.3.1.19). Catalysed by threonine dehydratase: NY08_4937, NY08_727.
* 2-Oxoglutarate <=> L-Glutamate. L-Alanine + 2-Oxoglutarate <=> Pyruvate + L-Glutamate (R00258, EC 2.6.1.2). Catalysed by alanine-synthesizing transaminase: NY08_2879, NY08_3563.
* (S)-1-Pyrroline-5-carboxylate => L-Proline. L-Proline + NAD+ <=> (S)-1-Pyrroline-5-carboxylate + NADH + H+ (R01248, EC 1.5.1.2). Catalysed by pyrroline-5-carboxylate reductase: NY08_4739.
* O-Phospho-L-serine => L-Cysteine. O-Phospho-L-serine + Hydrogen sulfide <=> L-Cysteine + Orthophosphate (R07274, EC 2.5.1.47). Catalysed by cysteine synthase: NY08_4784.
* L-Histidinol => L-Histidine. L-Histidinol + 2 NAD+ + H2O <=> L-Histidine + 2 NADH + 2 H+ (R01158, EC 1.1.1.23). Catalysed by histidinol dehydrogenase: NY08_761.
* L-Leucine <=> 4-Methyl-2-oxopentanoate. L-Leucine + 2-Oxoglutarate <=> 4-Methyl-2-oxopentanoate + L-Glutamate (R01090, EC 2.6.1.42). Catalysed by branched-chain amino acid aminotransferase: NY08_3825, NY08_640.

Modules complete in this genome:
* Valine/isoleucine biosynthesis, pyruvate => valine / 2-oxobutanoate => isoleucine (M00019)
* Serine biosynthesis, glycerate-3P => serine (M00020)
* Cysteine biosynthesis, serine => cysteine (M00021)
* Shikimate pathway, phosphoenolpyruvate + erythrose-4P => chorismate (M00022)
* Histidine biosynthesis, PRPP => histidine (M00026)
* Ornithine biosynthesis, glutamate => ornithine (M00028)
* Citrate cycle, first carbon oxidation, oxaloacetate => 2-oxoglutarate (M00010)
* Glycolysis, core module involving three-carbon compounds (M00002)
* PRPP biosynthesis, ribose-5P => PRPP (M00005)
* Pentose phosphate pathway, non-oxidative phase, fructose-6P => ribose-5P (M00007)
* Proline biosynthesis, glutamate => proline (M00015)
* Lysine biosynthesis, succinyl-DAP pathway, aspartate => lysine (M00016)
* Threonine biosynthesis, aspartate => homoserine => threonine (M00018)
* Isoleucine biosynthesis, threonine => 2-oxobutanoate => isoleucine (M00570)
* Leucine biosynthesis, 2-oxoisovalerate => 2-oxoisocaproate (M00432)
* Arginine biosynthesis, ornithine => arginine (M00844)
